342451.11 (emmamglass/PATHGENN): D-Arginine and D-ornithine metabolism
Organism: Staphylococcus saprophyticus subsp. saprophyticus ATCC 15305 = NCTC 7292
3 reactions and 2 genes.
The model file names no subsystems; reactions are grouped by the subsystem or pathway that their identifiers have in BiGG, VMH, KEGG or MetaCyc, so a group may be only a fragment of its pathway.
Gene identifiers with a prefix, such as ssp:SSP1013, appear to be sequence matches in KEGG and can belong to other species.

1. D-Arginine:2-oxoglutarate aminotransferase (rxn06281_c), EC 2.6.1.21
   D-Arginine + 2-Oxo acid <=> 2-Oxo-5-guanidinopentanoate + D-Amino acid  (cytosol)
   Genes: ssp:SSP1013

2. D-Ornithine:2-oxoglutarate aminotransferase (rxn06168_c), EC 2.6.1.21
   D-Ornithine + 2-Oxo acid <=> 2-Oxo-5-aminovalerate + D-Amino acid  (cytosol)
   Genes: ssp:SSP1013

3. Ornithine Racemase (rxn00472_c), EC 5.1.1.10, 5.1.1.12, 5.1.1.9
   Ornithine <=> D-Ornithine  (cytosol)
   Genes: ssp:SSP0708